Peptide metabolism in Lactobacillus plantarum JDM1
Subsystem of AGORA 1.03 Lactobacillus plantarum JDM1, a genome-scale metabolic model of Lactobacillus plantarum JDM1. It holds 18 reactions and 2 genes.

- L-alanyl-L-aspartate + H2O <-> L-alanine + L-aspartate(1-) in the cytosol. Hydrolysis of L-alanyl-L-aspartate, encoded by 644042.15.peg.1370 or 644042.15.peg.229.
- L-alanyl-L-glutamine + H2O <-> L-alanine + L-glutamine in the cytosol. Hydrolysis of L-alanyl-L-glutamine, encoded by 644042.15.peg.1370 or 644042.15.peg.229.
- L-alanyl-L-glutamate + H2O <-> L-alanine + L-glutamate(1-) in the cytosol. Hydrolysis of L-alanyl-L-glutamate, encoded by 644042.15.peg.1370 or 644042.15.peg.229.
- L-alanylglycine + H2O <-> L-alanine + Glycine in the cytosol. Hydrolysis of L-alanylglycine, encoded by 644042.15.peg.1370 or 644042.15.peg.229.
- L-alanyl-L-histidine + H2O <-> L-alanine + L-histidine in the cytosol. Hydrolysis of L-alanyl-L-histidine, encoded by 644042.15.peg.1370 or 644042.15.peg.229.
- L-alanyl-L-leucine + H2O <-> L-alanine + L-leucine in the cytosol. Hydrolysis of L-alanyl-L-leucine, encoded by 644042.15.peg.1370 or 644042.15.peg.229.
- L-alanyl-L-threonine + H2O <-> L-alanine + L-threonine in the cytosol. Hydrolysis of L-alanyl-L-threonine, encoded by 644042.15.peg.1370 or 644042.15.peg.229.
- H2O + L-methionyl-L-alanine <-> L-alanine + L-methionine in the cytosol. Hydrolysis of L-methionyl-L-alanine, encoded by 644042.15.peg.1370 or 644042.15.peg.229.
- Glycyl-L-methionine + H2O <-> Glycine + L-methionine in the cytosol. Hydrolysis of Glycyl-L-methionine, encoded by 644042.15.peg.1370 or 644042.15.peg.229.
- Glycyl-L-asparagine + H2O <-> L-asparagine + Glycine in the cytosol. Hydrolysis of Glycyl-L-asparagine, encoded by 644042.15.peg.1370 or 644042.15.peg.229.
- Glycyl-L-aspartate + H2O <-> L-aspartate(1-) + Glycine in the cytosol. Hydrolysis of Glycyl-L-aspartate, encoded by 644042.15.peg.1370 or 644042.15.peg.229.
- Glycyl-L-glutamine + H2O <-> L-glutamine + Glycine in the cytosol. Hydrolysis of Glycyl-L-glutamine, encoded by 644042.15.peg.1370 or 644042.15.peg.229.
- Glycyl-L-glutamate + H2O <-> L-glutamate(1-) + Glycine in the cytosol. Hydrolysis of Glycyl-L-glutamate, encoded by 644042.15.peg.1370 or 644042.15.peg.229.
- Glycylleucine + H2O <-> Glycine + L-leucine in the cytosol. Hydrolysis of Glycylleucine (EC 3.4.11.2), encoded by 644042.15.peg.1370 or 644042.15.peg.229.
- Glycylphenylalanine + H2O <-> Glycine + L-phenylalanine in the cytosol. Hydrolysis of Glycylphenylalanine (EC 3.4.11.2, 3.4.13), encoded by 644042.15.peg.1370 or 644042.15.peg.229.
- Glycylproline + H2O <-> Glycine + L-proline in the cytosol. Hydrolysis of Prolylglycine (EC 3.4.13.18), encoded by 644042.15.peg.1370 or 644042.15.peg.229.
- Glycyl-L-tyrosine + H2O <-> Glycine + L-tyrosine in the cytosol. Hydrolysis of Glycyl-L-tyrosine, encoded by 644042.15.peg.1370 or 644042.15.peg.229.
- Gly-Cys + H2O -> L-cysteine + Glycine in the cytosol. Gly-Cys aminopeptidase, encoded by 644042.15.peg.1370 or 644042.15.peg.229.